One subsystem of Path2Models BMID000000140361, a genome-scale metabolic model of Leptospira interrogans serogroup Icterohaemorrhagiae serovar copenhageni (strain Fiocruz L1-130): 3 reactions and 3 genes.
The model assigns no subsystems; reactions are grouped by the KEGG pathway of their KEGG reaction, so a group may be only a fragment of its pathway. Arrows are two-way because the pipeline did not curate directions.

1. Glutathione: 15-HPETE oxidoreductase, EC 1.11.1.9
   15(S)-HPETE(1-) + 2 glutathione ⇌ glutathione disulfide(2-) + H2O + 15(S)-HETE(1-)  (intracellular)
   Genes: LIC_RS13560 [LIC12648] or LIC_RS17710 [LIC13442]
   KEGG R07035

2. Glutathione: 5-HPETE oxidoreductase, EC 1.11.1.9
   2 glutathione + 5(S)-HPTE ⇌ glutathione disulfide(2-) + H2O + 5-hydroxy-6E,8Z,11Z,14Z-icosatetraenoate  (intracellular)
   Genes: LIC_RS13560 [LIC12648] or LIC_RS17710 [LIC13442]
   KEGG R07034

3. (5-Glutamyl)-peptide:amino-acid 5-glutamyltransferase, EC 2.3.2.2
   H(+) + an L-amino acid + leukotriene C4 ⇌ 5-L-glutamyl amino acid + leukotriene D4  (intracellular)
   Genes: ggt [LIC11813]
   KEGG R03867

Genes: LIC_RS13560, LIC_RS17710, ggt

Subsystem: Arachidonic acid metabolism